One subsystem of AGORA2 Escherichia coli PA14, a genome-scale metabolic model of Escherichia coli PA14, version 2.01: 19 reactions and 22 genes.

reaction | equation | compartment | EC | gene rule | PMID
D-Fructose 1-Phosphate D-Glyceraldehyde-3-Phosphate-Lyase | D-Fructose 1-phosphate <=> Dihydroxyacetone phosphate + D-Glyceraldehyde | cytosol | 4.1.2.13 | ECPA14_RS21160 | -
L-fuculose 1-phosphate aldolase | L-Fuculose 1-phosphate <=> Dihydroxyacetone phosphate + (S)-lactaldehyde | cytosol | 4.1.2.17 | ECPA14_RS20420 | -
Rhamnulose-1-phosphate aldolase | L-Rhamnulose 1-phosphate <=> Dihydroxyacetone phosphate + (S)-lactaldehyde | cytosol | 4.1.2.19 | ECPA14_RS26690 | -
L-fucose isomerase | L-fucose <=> L-fuculose | cytosol | 5.3.1.25 | ECPA14_RS20430 | -
L-fuculokinase | ATP + L-fuculose => ADP + L-Fuculose 1-phosphate + H+ | cytosol | 2.7.1.51 | ECPA14_RS20435 | -
Hexokinase (D-Mannose:ATP) | ATP + D-Mannose => ADP + H+ + D-Mannose 6-phosphate | cytosol | 2.7.1.1, 2.7.1.7 | - | -
Mannose-6-Phosphate Isomerase | D-Mannose 6-phosphate <=> D-Fructose 6-phosphate | cytosol | 5.3.1.8 | ECPA14_RS15805 or ECPA14_RS15710 or ECPA14_RS12945 | -
mannitol-1-phosphate 5-dehydrogenase | D-Mannitol 1-phosphate + NAD+ <=> D-Fructose 6-phosphate + H+ + NADH | cytosol | 1.1.1.17 | ECPA14_RS24800 | -
sorbitol-6-phosphate dehydrogenase | NAD+ + D-Sorbitol 6-phosphate <=> D-Fructose 6-phosphate + H+ + NADH | cytosol | 1.1.1.140 | ECPA14_RS19920 or ECPA14_RS27345 | -
Phosphomannomutase | D-Mannose 1-phosphate <=> D-Mannose 6-phosphate | cytosol | 5.4.2.8 | ECPA14_RS15705 or ECPA14_RS15800 | -
Mannose-1-Phosphate Guanylyltransferase (GDP) | GDP + H+ + D-Mannose 1-phosphate => GDP-alpha-D-mannose(2-) + phosphate | cytosol | 2.7.7.22 | ECPA14_RS15805 or ECPA14_RS15710 | -
GDP-D-Mannose Dehydratase | GDP-alpha-D-mannose(2-) => GDP-4-dehydro-6-deoxy-alpha-D-mannose(2-) + H2O | cytosol | 4.2.1.47 | ECPA14_RS15725 or ECPA14_RS15825 | -
GDP-L-Fucose Synthase | GDP-4-dehydro-6-deoxy-alpha-D-mannose(2-) + H+ + NADPH => GDP-L-fucose(2-) + NADP+ | cytosol | 1.1.1.271 | ECPA14_RS15820 or ECPA14_RS15720 | -
Alpha-galactosidase (EC 3.2.1.22) | H2O + mannotriose (beta-1,4) <=> D-Galactose + Melibiose | cytosol | 3.2.1.22 | ECPA14_RS27885 | -
L-rhamnose isomerase | L-Rhamnose <=> L-Rhamnulose | cytosol | 5.3.1.14 | ECPA14_RS26695 | -
rhamnulokinase | ATP + L-Rhamnulose => ADP + H+ + L-Rhamnulose 1-phosphate | cytosol | 2.7.1.5 | ECPA14_RS26700 | -
L-sorbose 1-phosphate reductase | NADPH + L-Sorbose 1-phosphate <=> NADP+ + D-Sorbitol 6-phosphate | cytosol | 1.1.1.- | ECPA14_RS27320 | -
xylose isomerase | D-glucose <=> D-Fructose | cytosol | 5.3.1.5 | ECPA14_RS24650 | -
Hexokinase (D-Fructose:ATP) | ATP + D-Fructose => ADP + D-Fructose 6-phosphate + H+ | cytosol | 2.7.1.1, 2.7.1.4 | - | -

Subsystem: Fructose and mannose metabolism